De Novo Triacylglycerol Biosynthesis TG(8:0/8:0/16:0) (SMP0026744, PW027619)

Organism: Homo sapiens
Category: Metabolic

Summary:
A triglyceride (TG, triacylglycerol, TAG, or triacylglyceride) is an ester derived from glycerol and three fatty acids. Triglycerides are the main constituents of body fat in humans and other animals, as well as vegetable fat. They are also present in the blood to enable the bidirectional transference of adipose fat and blood glucose from the liver, and are a major component of human skin oils. (Wikipedia) De novo biosynthesis of triglycerides is also known as the phosphatidic acid pathway, and it is mainly associated with the liver and adipose tissue. All membrane-localized enzymes are coloured dark green in the image. First, dihydroxyacetone phosphate (or glycerone phosphate) from glycolysis is used by the cytosolic enzyme glycerol-3-phosphate dehydrogenase [NAD(+)] to synthesize sn-glycerol 3-phosphate. Second, the mitochondrial outer membrane enzyme glycerol-3-phosphate acyltransferase esterifies an acyl-group to the sn-1 position of sn-glycerol 3-phosphate to form 1-acyl-sn-glycerol 3-phosphate (lysophosphatidic acid or LPA). The next three steps are localized to the endoplasmic reticulum membrane. The enzyme 1-acyl-sn-glycerol-3-phosphate acyltransferase converts LPA into phosphatidic acid (1,2-diacyl-sn-glycerol 3-phosphate) by esterifying an acyl-group to the sn-2 position of the glycerol backbone. Next, magnesium-dependent phosphatidate phosphatase catalyzes the conversion of phosphatidic acid into diacylglycerol. Last, the enzyme diacylglycerol O-acyltransferase synthesizes triacylglycerol from diacylglycerol and a fatty acyl-CoA.

Proteins:
Glycerol-3-phosphate acyltransferase 1, mitochondrial (GPAM, Q9HCL2); Glycerol-3-phosphate dehydrogenase [NAD(+)], cytoplasmic (GPD1, P21695); 1-acyl-sn-glycerol-3-phosphate acyltransferase alpha (AGPAT1, Q99943); Diacylglycerol O-acyltransferase 1 (DGAT1, O75907); Phosphatidate phosphatase LPIN1 (LPIN1, Q14693)

Metabolites:
Coenzyme A; DG(8:0/8:0/0:0); Dihydroxyacetone phosphate; Glycerol 3-phosphate; Hydrogen Ion; LPA(8:0/0:0); NAD; NADH; Octanoyl-CoA; PA(8:0/8:0); Palmityl-CoA; Phosphate; TG(8:0/8:0/16:0); Water

Reactions and transport:
1. NADH + Dihydroxyacetone phosphate + Hydrogen Ion => NAD + Glycerol 3-phosphate; catalysed by Glycerol-3-phosphate dehydrogenase [NAD(+)], cytoplasmic (GPD1)
2. Octanoyl-CoA + Glycerol 3-phosphate => Coenzyme A + LPA(8:0/0:0); catalysed by Glycerol-3-phosphate acyltransferase 1, mitochondrial (GPAM)
3. LPA(8:0/0:0) + Octanoyl-CoA => Coenzyme A + PA(8:0/8:0); catalysed by 1-acyl-sn-glycerol-3-phosphate acyltransferase alpha (AGPAT1)
4. PA(8:0/8:0) + Water => DG(8:0/8:0/0:0) + Phosphate; catalysed by Phosphatidate phosphatase LPIN1 (LPIN1)
5. Palmityl-CoA + DG(8:0/8:0/0:0) => Coenzyme A + TG(8:0/8:0/16:0); catalysed by Diacylglycerol O-acyltransferase 1 (DGAT1)

Linked pathways:
Glycolysis via Dihydroxyacetone phosphate

References:
PMID 18238778, PMID 21873652, PMID 16214399, PMID 8944226, PMID 24549054, PMID 7772607, PMID 14702039, PMID 17974005